azospira_genomic (mishakula-group/community_sampling): Transport (part 4 of 17)
Organism: an organism or community that the file does not name
1917 reactions and 1067 genes.
The model file names no subsystems; reactions are grouped by the subsystem or pathway that their identifiers have in BiGG, VMH, KEGG or MetaCyc, so a group may be only a fragment of its pathway.

reaction | equation | compartment | EC | gene rule | PMID
agri_TF_cl_agri_e: Cl--e0 Transfer | 0.01 agri_TF_cl_agri_e upper bound [fraction_reaction] + Cl-0 [agri_e] <-> 0.01 agri_TF_cl_agri_e lower bound [fraction_reaction] + Cl-0 [medium] | several | - | - | -
oryzae_TF_cpd01015_oryzae_e0_oryzae_e: Cyanate-e0 Transfer | Cyanate0 [oryzae_e] + 0.01 oryzae_TF_cpd01015_oryzae_e0_oryzae_e upper bound [fraction_reaction] <-> Cyanate0 [medium] + 0.01 oryzae_TF_cpd01015_oryzae_e0_oryzae_e lower bound [fraction_reaction] | several | - | - | -
oryzae_TF_cpd00277_oryzae_e0_oryzae_e: Deoxyguanosine-e0 Transfer | Deoxyguanosine0 [oryzae_e] + 0.01 oryzae_TF_cpd00277_oryzae_e0_oryzae_e upper bound [fraction_reaction] <-> Deoxyguanosine0 [medium] + 0.01 oryzae_TF_cpd00277_oryzae_e0_oryzae_e lower bound [fraction_reaction] | several | - | - | -
agri_TF_dgsn_agri_e: Deoxyguanosine-e0 Transfer | 0.01 agri_TF_dgsn_agri_e upper bound [fraction_reaction] + Deoxyguanosine0 [agri_e] <-> 0.01 agri_TF_dgsn_agri_e lower bound [fraction_reaction] + Deoxyguanosine0 [medium] | several | - | - | -
oryzae_TF_cpd01107_oryzae_e0_oryzae_e: Decanoate-e0 Transfer | Decanoate0 [oryzae_e] + 0.01 oryzae_TF_cpd01107_oryzae_e0_oryzae_e upper bound [fraction_reaction] <-> Decanoate [medium] + 0.01 oryzae_TF_cpd01107_oryzae_e0_oryzae_e lower bound [fraction_reaction] | several | - | - | -
agri_TF_cpd01107_agri_e0_agri_e: Decanoate-e0 Transfer | 0.01 agri_TF_cpd01107_agri_e0_agri_e upper bound [fraction_reaction] + Decanoate0 [agri_e] <-> 0.01 agri_TF_cpd01107_agri_e0_agri_e lower bound [fraction_reaction] + Decanoate [medium] | several | - | - | -
oryzae_TF_cpd03847_oryzae_e0_oryzae_e: Myristic acid-e0 Transfer | Myristic acid0 [oryzae_e] + 0.01 oryzae_TF_cpd03847_oryzae_e0_oryzae_e upper bound [fraction_reaction] <-> Myristic acid [medium] + 0.01 oryzae_TF_cpd03847_oryzae_e0_oryzae_e lower bound [fraction_reaction] | several | - | - | -
agri_TF_cpd03847_agri_e0_agri_e: Myristic acid-e0 Transfer | 0.01 agri_TF_cpd03847_agri_e0_agri_e upper bound [fraction_reaction] + Myristic acid0 [agri_e] <-> 0.01 agri_TF_cpd03847_agri_e0_agri_e lower bound [fraction_reaction] + Myristic acid [medium] | several | - | - | -
oryzae_TF_cpd15298_oryzae_e0_oryzae_e: tetradecenoate-e0 Transfer | tetradecenoate0 [oryzae_e] + 0.01 oryzae_TF_cpd15298_oryzae_e0_oryzae_e upper bound [fraction_reaction] <-> tetradecenoate [medium] + 0.01 oryzae_TF_cpd15298_oryzae_e0_oryzae_e lower bound [fraction_reaction] | several | - | - | -
agri_TF_cpd15298_agri_e0_agri_e: tetradecenoate-e0 Transfer | 0.01 agri_TF_cpd15298_agri_e0_agri_e upper bound [fraction_reaction] + tetradecenoate0 [agri_e] <-> 0.01 agri_TF_cpd15298_agri_e0_agri_e lower bound [fraction_reaction] + tetradecenoate [medium] | several | - | - | -
oryzae_TF_cpd00214_oryzae_e0_oryzae_e: Palmitate-e0 Transfer | Palmitate0 [oryzae_e] + 0.01 oryzae_TF_cpd00214_oryzae_e0_oryzae_e upper bound [fraction_reaction] <-> Palmitate0 [medium] + 0.01 oryzae_TF_cpd00214_oryzae_e0_oryzae_e lower bound [fraction_reaction] | several | - | - | -
agri_TF_hdca_agri_e: Palmitate-e0 Transfer | 0.01 agri_TF_hdca_agri_e upper bound [fraction_reaction] + Palmitate0 [agri_e] <-> 0.01 agri_TF_hdca_agri_e lower bound [fraction_reaction] + Palmitate0 [medium] | several | - | - | -
oryzae_TF_cpd15237_oryzae_e0_oryzae_e: hexadecenoate-e0 Transfer | hexadecenoate0 [oryzae_e] + 0.01 oryzae_TF_cpd15237_oryzae_e0_oryzae_e upper bound [fraction_reaction] <-> hexadecenoate [medium] + 0.01 oryzae_TF_cpd15237_oryzae_e0_oryzae_e lower bound [fraction_reaction] | several | - | - | -
agri_TF_cpd15237_agri_e0_agri_e: hexadecenoate-e0 Transfer | 0.01 agri_TF_cpd15237_agri_e0_agri_e upper bound [fraction_reaction] + hexadecenoate0 [agri_e] <-> 0.01 agri_TF_cpd15237_agri_e0_agri_e lower bound [fraction_reaction] + hexadecenoate [medium] | several | - | - | -
oryzae_TF_cpd01080_oryzae_e0_oryzae_e: ocdca-e0 Transfer | ocdca0 [oryzae_e] + 0.01 oryzae_TF_cpd01080_oryzae_e0_oryzae_e upper bound [fraction_reaction] <-> ocdca0 [medium] + 0.01 oryzae_TF_cpd01080_oryzae_e0_oryzae_e lower bound [fraction_reaction] | several | - | - | -
agri_TF_ocdca_agri_e: ocdca-e0 Transfer | 0.01 agri_TF_ocdca_agri_e upper bound [fraction_reaction] + ocdca0 [agri_e] <-> 0.01 agri_TF_ocdca_agri_e lower bound [fraction_reaction] + ocdca0 [medium] | several | - | - | -
oryzae_TF_cpd15269_oryzae_e0_oryzae_e: octadecenoate-e0 Transfer | octadecenoate0 [oryzae_e] + 0.01 oryzae_TF_cpd15269_oryzae_e0_oryzae_e upper bound [fraction_reaction] <-> octadecenoate [medium] + 0.01 oryzae_TF_cpd15269_oryzae_e0_oryzae_e lower bound [fraction_reaction] | several | - | - | -
agri_TF_cpd15269_agri_e0_agri_e: octadecenoate-e0 Transfer | 0.01 agri_TF_cpd15269_agri_e0_agri_e upper bound [fraction_reaction] + octadecenoate0 [agri_e] <-> 0.01 agri_TF_cpd15269_agri_e0_agri_e lower bound [fraction_reaction] + octadecenoate [medium] | several | - | - | -
oryzae_TF_cpd01113_oryzae_e0_oryzae_e: Hexanoate-e0 Transfer | Hexanoate0 [oryzae_e] + 0.01 oryzae_TF_cpd01113_oryzae_e0_oryzae_e upper bound [fraction_reaction] <-> Hexanoate0 [medium] + 0.01 oryzae_TF_cpd01113_oryzae_e0_oryzae_e lower bound [fraction_reaction] | several | - | - | -
agri_TF_hxa_agri_e: Hexanoate-e0 Transfer | 0.01 agri_TF_hxa_agri_e upper bound [fraction_reaction] + Hexanoate0 [agri_e] <-> 0.01 agri_TF_hxa_agri_e lower bound [fraction_reaction] + Hexanoate0 [medium] | several | - | - | -
oryzae_TF_cpd03846_oryzae_e0_oryzae_e: octanoate-e0 Transfer | octanoate0 [oryzae_e] + 0.01 oryzae_TF_cpd03846_oryzae_e0_oryzae_e upper bound [fraction_reaction] <-> octanoate0 [medium] + 0.01 oryzae_TF_cpd03846_oryzae_e0_oryzae_e lower bound [fraction_reaction] | several | - | - | -
agri_TF_octa_agri_e: octanoate-e0 Transfer | 0.01 agri_TF_octa_agri_e upper bound [fraction_reaction] + octanoate0 [agri_e] <-> 0.01 agri_TF_octa_agri_e lower bound [fraction_reaction] + octanoate0 [medium] | several | - | - | -
oryzae_TF_cpd03587_oryzae_e0_oryzae_e: kdo2-lipid a-e0 Transfer | kdo2-lipid a0 [oryzae_e] + 0.01 oryzae_TF_cpd03587_oryzae_e0_oryzae_e upper bound [fraction_reaction] <-> kdo2-lipid a0 [medium] + 0.01 oryzae_TF_cpd03587_oryzae_e0_oryzae_e lower bound [fraction_reaction] | several | - | - | -
oryzae_TF_cpd01399_oryzae_e0_oryzae_e: Maltotetraose-e0 Transfer | Maltotetraose0 [oryzae_e] + 0.01 oryzae_TF_cpd01399_oryzae_e0_oryzae_e upper bound [fraction_reaction] <-> Maltotetraose0 [medium] + 0.01 oryzae_TF_cpd01399_oryzae_e0_oryzae_e lower bound [fraction_reaction] | several | - | - | -
agri_TF_maltttr_agri_e: Maltotetraose-e0 Transfer | Maltotetraose0 [agri_e] + 0.01 agri_TF_maltttr_agri_e upper bound [fraction_reaction] <-> 0.01 agri_TF_maltttr_agri_e lower bound [fraction_reaction] + Maltotetraose0 [medium] | several | - | - | -
oryzae_TF_mg2_oryzae_e: Mg-e0 Transfer | Mg0 [oryzae_e] + 0.01 oryzae_TF_mg2_oryzae_e upper bound [fraction_reaction] <-> Mg0 [medium] + 0.01 oryzae_TF_mg2_oryzae_e lower bound [fraction_reaction] | several | - | - | -
capsulatus_TF_mg2_capsulatus_e: Mg(2+) exchange | 0.01 capsulatus_TF_mg2_capsulatus_e upper bound [fraction_reaction] + Mg(2+) [capsulatus_e] <-> 0.01 capsulatus_TF_mg2_capsulatus_e lower bound [fraction_reaction] + Mg0 [medium] | several | - | - | -
agri_TF_mg2_agri_e: Mg-e0 Transfer | 0.01 agri_TF_mg2_agri_e upper bound [fraction_reaction] + Mg0 [agri_e] <-> 0.01 agri_TF_mg2_agri_e lower bound [fraction_reaction] + Mg0 [medium] | several | - | - | -
oryzae_TF_cpd00305_oryzae_e0_oryzae_e: Thiamin-e0 Transfer | Thiamin0 [oryzae_e] + 0.01 oryzae_TF_cpd00305_oryzae_e0_oryzae_e upper bound [fraction_reaction] <-> Thiamin0 [medium] + 0.01 oryzae_TF_cpd00305_oryzae_e0_oryzae_e lower bound [fraction_reaction] | several | - | - | -
agri_TF_thm_agri_e: Thiamin-e0 Transfer | 0.01 agri_TF_thm_agri_e upper bound [fraction_reaction] + Thiamin0 [agri_e] <-> 0.01 agri_TF_thm_agri_e lower bound [fraction_reaction] + Thiamin0 [medium] | several | - | - | -
oryzae_TF_cpd00489_oryzae_e0_oryzae_e: 4-Hydroxyphenylacetate-e0 Transfer | 4-Hydroxyphenylacetate0 [oryzae_e] + 0.01 oryzae_TF_cpd00489_oryzae_e0_oryzae_e upper bound [fraction_reaction] <-> 4-Hydroxyphenylacetate0 [medium] + 0.01 oryzae_TF_cpd00489_oryzae_e0_oryzae_e lower bound [fraction_reaction] | several | - | - | -
agri_TF_4hoxpac_agri_e: 4-Hydroxyphenylacetate-e0 Transfer | 0.01 agri_TF_4hoxpac_agri_e upper bound [fraction_reaction] + 4-Hydroxyphenylacetate0 [agri_e] <-> 0.01 agri_TF_4hoxpac_agri_e lower bound [fraction_reaction] + 4-Hydroxyphenylacetate0 [medium] | several | - | - | -
oryzae_TF_cpd00185_oryzae_e0_oryzae_e: D-Arabinose-e0 Transfer | D-Arabinose0 [oryzae_e] + 0.01 oryzae_TF_cpd00185_oryzae_e0_oryzae_e upper bound [fraction_reaction] <-> D-Arabinose0 [medium] + 0.01 oryzae_TF_cpd00185_oryzae_e0_oryzae_e lower bound [fraction_reaction] | several | - | - | -
agri_TF_arab__D_agri_e: D-Arabinose-e0 Transfer | 0.01 agri_TF_arab__D_agri_e upper bound [fraction_reaction] + D-Arabinose0 [agri_e] <-> 0.01 agri_TF_arab__D_agri_e lower bound [fraction_reaction] + D-Arabinose0 [medium] | several | - | - | -
oryzae_TF_cpd00010_oryzae_e0_oryzae_e: CoA-e0 Transfer | CoA0 [oryzae_e] + 0.01 oryzae_TF_cpd00010_oryzae_e0_oryzae_e upper bound [fraction_reaction] <-> CoA0 [medium] + 0.01 oryzae_TF_cpd00010_oryzae_e0_oryzae_e lower bound [fraction_reaction] | several | - | - | -
agri_TF_coa_agri_e: CoA-e0 Transfer | 0.01 agri_TF_coa_agri_e upper bound [fraction_reaction] + CoA0 [agri_e] <-> 0.01 agri_TF_coa_agri_e lower bound [fraction_reaction] + CoA0 [medium] | several | - | - | -
oryzae_TF_cpd15494_oryzae_e0_oryzae_e: Maltoheptaose-e0 Transfer | Maltoheptaose0 [oryzae_e] + 0.01 oryzae_TF_cpd15494_oryzae_e0_oryzae_e upper bound [fraction_reaction] <-> Maltoheptaose0 [medium] + 0.01 oryzae_TF_cpd15494_oryzae_e0_oryzae_e lower bound [fraction_reaction] | several | - | - | -
agri_TF_malthp_agri_e: Maltoheptaose-e0 Transfer | Maltoheptaose0 [agri_e] + 0.01 agri_TF_malthp_agri_e upper bound [fraction_reaction] <-> 0.01 agri_TF_malthp_agri_e lower bound [fraction_reaction] + Maltoheptaose0 [medium] | several | - | - | -
oryzae_TF_cpd00794_oryzae_e0_oryzae_e: TRHL-e0 Transfer | TRHL0 [oryzae_e] + 0.01 oryzae_TF_cpd00794_oryzae_e0_oryzae_e upper bound [fraction_reaction] <-> TRHL0 [medium] + 0.01 oryzae_TF_cpd00794_oryzae_e0_oryzae_e lower bound [fraction_reaction] | several | - | - | -
agri_TF_tre_agri_e: TRHL-e0 Transfer | TRHL0 [agri_e] + 0.01 agri_TF_tre_agri_e upper bound [fraction_reaction] <-> 0.01 agri_TF_tre_agri_e lower bound [fraction_reaction] + TRHL0 [medium] | several | - | - | -
oryzae_TF_cpd00054_oryzae_e0_oryzae_e: L-Serine-e0 Transfer | L-Serine0 [oryzae_e] + 0.01 oryzae_TF_cpd00054_oryzae_e0_oryzae_e upper bound [fraction_reaction] <-> L-Serine0 [medium] + 0.01 oryzae_TF_cpd00054_oryzae_e0_oryzae_e lower bound [fraction_reaction] | several | - | - | -
capsulatus_TF_ser__L_capsulatus_e: L-serine exchange | 0.01 capsulatus_TF_ser__L_capsulatus_e upper bound [fraction_reaction] + L-serine [capsulatus_e] <-> 0.01 capsulatus_TF_ser__L_capsulatus_e lower bound [fraction_reaction] + L-Serine0 [medium] | several | - | - | -
agri_TF_ser__L_agri_e: L-Serine-e0 Transfer | 0.01 agri_TF_ser__L_agri_e upper bound [fraction_reaction] + L-Serine0 [agri_e] <-> 0.01 agri_TF_ser__L_agri_e lower bound [fraction_reaction] + L-Serine0 [medium] | several | - | - | -
oryzae_TF_cpd11976_oryzae_e0_oryzae_e: Maltodextrin-e0 Transfer | Maltodextrin0 [oryzae_e] + 0.01 oryzae_TF_cpd11976_oryzae_e0_oryzae_e upper bound [fraction_reaction] <-> Maltodextrin [medium] + 0.01 oryzae_TF_cpd11976_oryzae_e0_oryzae_e lower bound [fraction_reaction] | several | - | - | -
agri_TF_cpd11976_agri_e0_agri_e: Maltodextrin-e0 Transfer | Maltodextrin0 [agri_e] + 0.01 agri_TF_cpd11976_agri_e0_agri_e upper bound [fraction_reaction] <-> 0.01 agri_TF_cpd11976_agri_e0_agri_e lower bound [fraction_reaction] + Maltodextrin [medium] | several | - | - | -
oryzae_TF_cpd00133_oryzae_e0_oryzae_e: Nicotinamide-e0 Transfer | Nicotinamide0 [oryzae_e] + 0.01 oryzae_TF_cpd00133_oryzae_e0_oryzae_e upper bound [fraction_reaction] <-> Nicotinamide0 [medium] + 0.01 oryzae_TF_cpd00133_oryzae_e0_oryzae_e lower bound [fraction_reaction] | several | - | - | -
agri_TF_ncam_agri_e: Nicotinamide0 exchange | 0.01 agri_TF_ncam_agri_e upper bound [fraction_reaction] + Nicotinamide0 [agri_e] <-> 0.01 agri_TF_ncam_agri_e lower bound [fraction_reaction] + Nicotinamide0 [medium] | several | - | - | -
oryzae_TF_cpd00153_oryzae_e0_oryzae_e: Benzoate-e0 Transfer | Benzoate0 [oryzae_e] + 0.01 oryzae_TF_cpd00153_oryzae_e0_oryzae_e upper bound [fraction_reaction] <-> Benzoate0 [medium] + 0.01 oryzae_TF_cpd00153_oryzae_e0_oryzae_e lower bound [fraction_reaction] | several | - | - | -
agri_TF_bz_agri_e: Benzoate-e0 Transfer | 0.01 agri_TF_bz_agri_e upper bound [fraction_reaction] + Benzoate0 [agri_e] <-> 0.01 agri_TF_bz_agri_e lower bound [fraction_reaction] + Benzoate0 [medium] | several | - | - | -
oryzae_TF_cpd00210_oryzae_e0_oryzae_e: Taurine-e0 Transfer | Taurine0 [oryzae_e] + 0.01 oryzae_TF_cpd00210_oryzae_e0_oryzae_e upper bound [fraction_reaction] <-> Taurine0 [medium] + 0.01 oryzae_TF_cpd00210_oryzae_e0_oryzae_e lower bound [fraction_reaction] | several | - | - | -
agri_TF_taur_agri_e: Taurine-e0 Transfer | 0.01 agri_TF_taur_agri_e upper bound [fraction_reaction] + Taurine0 [agri_e] <-> 0.01 agri_TF_taur_agri_e lower bound [fraction_reaction] + Taurine0 [medium] | several | - | - | -
oryzae_TF_cpd00380_oryzae_e0_oryzae_e: Itaconate-e0 Transfer | Itaconate0 [oryzae_e] + 0.01 oryzae_TF_cpd00380_oryzae_e0_oryzae_e upper bound [fraction_reaction] <-> Itaconate0 [medium] + 0.01 oryzae_TF_cpd00380_oryzae_e0_oryzae_e lower bound [fraction_reaction] | several | - | - | -
agri_TF_itacon_agri_e: Itaconate-e0 Transfer | 0.01 agri_TF_itacon_agri_e upper bound [fraction_reaction] + Itaconate0 [agri_e] <-> 0.01 agri_TF_itacon_agri_e lower bound [fraction_reaction] + Itaconate0 [medium] | several | - | - | -
oryzae_TF_cpd00109_oryzae_e0_oryzae_e: Cytochrome c3+-e0 Transfer | Cytochrome c3+0 [oryzae_e] + 0.01 oryzae_TF_cpd00109_oryzae_e0_oryzae_e upper bound [fraction_reaction] <-> Cytochrome c3+0 [medium] + 0.01 oryzae_TF_cpd00109_oryzae_e0_oryzae_e lower bound [fraction_reaction] | several | - | - | -
oryzae_TF_cpd15561_oryzae_e0_oryzae_e: Ubiquinol-8-e0 Transfer | Ubiquinol-80 [oryzae_e] + 0.01 oryzae_TF_cpd15561_oryzae_e0_oryzae_e upper bound [fraction_reaction] <-> Ubiquinol-80 [medium] + 0.01 oryzae_TF_cpd15561_oryzae_e0_oryzae_e lower bound [fraction_reaction] | several | - | - | -
oryzae_TF_cpd00110_oryzae_e0_oryzae_e: Cytochrome c2+-e0 Transfer | Cytochrome c2+0 [oryzae_e] + 0.01 oryzae_TF_cpd00110_oryzae_e0_oryzae_e upper bound [fraction_reaction] <-> Cytochrome c2+0 [medium] + 0.01 oryzae_TF_cpd00110_oryzae_e0_oryzae_e lower bound [fraction_reaction] | several | - | - | -
oryzae_TF_cpd15560_oryzae_e0_oryzae_e: Ubiquinone-8-e0 Transfer | Ubiquinone-80 [oryzae_e] + 0.01 oryzae_TF_cpd15560_oryzae_e0_oryzae_e upper bound [fraction_reaction] <-> Ubiquinone-80 [medium] + 0.01 oryzae_TF_cpd15560_oryzae_e0_oryzae_e lower bound [fraction_reaction] | several | - | - | -
oryzae_TF_cpd11451_oryzae_e0_oryzae_e: mql7-e0 Transfer | mql70 [oryzae_e] + 0.01 oryzae_TF_cpd11451_oryzae_e0_oryzae_e upper bound [fraction_reaction] <-> mql70 [medium] + 0.01 oryzae_TF_cpd11451_oryzae_e0_oryzae_e lower bound [fraction_reaction] | several | - | - | -
agri_TF_cpd11451_agri_e0_agri_e: mql7-e0 Transfer | 0.01 agri_TF_cpd11451_agri_e0_agri_e upper bound [fraction_reaction] + mql70 [agri_e] <-> 0.01 agri_TF_cpd11451_agri_e0_agri_e lower bound [fraction_reaction] + mql70 [medium] | several | - | - | -
oryzae_TF_cpd11606_oryzae_e0_oryzae_e: Menaquinone 7-e0 Transfer | Menaquinone 70 [oryzae_e] + 0.01 oryzae_TF_cpd11606_oryzae_e0_oryzae_e upper bound [fraction_reaction] <-> Menaquinone 70 [medium] + 0.01 oryzae_TF_cpd11606_oryzae_e0_oryzae_e lower bound [fraction_reaction] | several | - | - | -
agri_TF_mqn7_agri_e: Menaquinone 7-e0 Transfer | 0.01 agri_TF_mqn7_agri_e upper bound [fraction_reaction] + Menaquinone 70 [agri_e] <-> 0.01 agri_TF_mqn7_agri_e lower bound [fraction_reaction] + Menaquinone 70 [medium] | several | - | - | -
oryzae_TF_cpd17027_oryzae_e0_oryzae_e: methylmenaquinone 7-e0 Transfer | methylmenaquinone 70 [oryzae_e] + 0.01 oryzae_TF_cpd17027_oryzae_e0_oryzae_e upper bound [fraction_reaction] <-> methylmenaquinone 7 [medium] + 0.01 oryzae_TF_cpd17027_oryzae_e0_oryzae_e lower bound [fraction_reaction] | several | - | - | -
agri_TF_cpd17027_agri_e0_agri_e: methylmenaquinone 7-e0 Transfer | 0.01 agri_TF_cpd17027_agri_e0_agri_e upper bound [fraction_reaction] + methylmenaquinone 70 [agri_e] <-> 0.01 agri_TF_cpd17027_agri_e0_agri_e lower bound [fraction_reaction] + methylmenaquinone 7 [medium] | several | - | - | -
oryzae_TF_aso4_oryzae_e: Arsenate-e0 Transfer | Arsenate0 [oryzae_e] + 0.01 oryzae_TF_aso4_oryzae_e upper bound [fraction_reaction] <-> Arsenate0 [medium] + 0.01 oryzae_TF_aso4_oryzae_e lower bound [fraction_reaction] | several | - | - | -
agri_TF_aso4_agri_e: Arsenate-e0 Transfer | 0.01 agri_TF_aso4_agri_e upper bound [fraction_reaction] + Arsenate0 [agri_e] <-> 0.01 agri_TF_aso4_agri_e lower bound [fraction_reaction] + Arsenate0 [medium] | several | - | - | -
oryzae_TF_cpd00281_oryzae_e0_oryzae_e: GABA-e0 Transfer | GABA0 [oryzae_e] + 0.01 oryzae_TF_cpd00281_oryzae_e0_oryzae_e upper bound [fraction_reaction] <-> GABA0 [medium] + 0.01 oryzae_TF_cpd00281_oryzae_e0_oryzae_e lower bound [fraction_reaction] | several | - | - | -
agri_TF_4abut_agri_e: GABA-e0 Transfer | 0.01 agri_TF_4abut_agri_e upper bound [fraction_reaction] + GABA0 [agri_e] <-> 0.01 agri_TF_4abut_agri_e lower bound [fraction_reaction] + GABA0 [medium] | several | - | - | -
oryzae_TF_cpd00138_oryzae_e0_oryzae_e: D-Mannose-e0 Transfer | D-Mannose0 [oryzae_e] + 0.01 oryzae_TF_cpd00138_oryzae_e0_oryzae_e upper bound [fraction_reaction] <-> D-Mannose0 [medium] + 0.01 oryzae_TF_cpd00138_oryzae_e0_oryzae_e lower bound [fraction_reaction] | several | - | - | -
agri_TF_man_agri_e: D-Mannose-e0 Transfer | 0.01 agri_TF_man_agri_e upper bound [fraction_reaction] + D-Mannose0 [agri_e] <-> 0.01 agri_TF_man_agri_e lower bound [fraction_reaction] + D-Mannose0 [medium] | several | - | - | -
oryzae_TF_cpd01133_oryzae_e0_oryzae_e: Stachyose-e0 Transfer | Stachyose0 [oryzae_e] + 0.01 oryzae_TF_cpd01133_oryzae_e0_oryzae_e upper bound [fraction_reaction] <-> Stachyose0 [medium] + 0.01 oryzae_TF_cpd01133_oryzae_e0_oryzae_e lower bound [fraction_reaction] | several | - | - | -
agri_TF_stchs_agri_e: Stachyose-e0 Transfer | Stachyose0 [agri_e] + 0.01 agri_TF_stchs_agri_e upper bound [fraction_reaction] <-> 0.01 agri_TF_stchs_agri_e lower bound [fraction_reaction] + Stachyose0 [medium] | several | - | - | -
oryzae_TF_cpd00180_oryzae_e0_oryzae_e: Oxalate-e0 Transfer | Oxalate0 [oryzae_e] + 0.01 oryzae_TF_cpd00180_oryzae_e0_oryzae_e upper bound [fraction_reaction] <-> Oxalate0 [medium] + 0.01 oryzae_TF_cpd00180_oryzae_e0_oryzae_e lower bound [fraction_reaction] | several | - | - | -
agri_TF_oxa_agri_e: Oxalate-e0 Transfer | 0.01 agri_TF_oxa_agri_e upper bound [fraction_reaction] + Oxalate0 [agri_e] <-> 0.01 agri_TF_oxa_agri_e lower bound [fraction_reaction] + Oxalate0 [medium] | several | - | - | -
oryzae_TF_cpd03808_oryzae_e0_oryzae_e: Lacto-N-biose-e0 Transfer | Lacto-N-biose0 [oryzae_e] + 0.01 oryzae_TF_cpd03808_oryzae_e0_oryzae_e upper bound [fraction_reaction] <-> Lacto-N-biose [medium] + 0.01 oryzae_TF_cpd03808_oryzae_e0_oryzae_e lower bound [fraction_reaction] | several | - | - | -
agri_TF_cpd03808_agri_e0_agri_e: Lacto-N-biose-e0 Transfer | Lacto-N-biose0 [agri_e] + 0.01 agri_TF_cpd03808_agri_e0_agri_e upper bound [fraction_reaction] <-> 0.01 agri_TF_cpd03808_agri_e0_agri_e lower bound [fraction_reaction] + Lacto-N-biose [medium] | several | - | - | -
oryzae_TF_co2_oryzae_e: CO2-e0 Transfer | CO20 [oryzae_e] + 0.01 oryzae_TF_co2_oryzae_e upper bound [fraction_reaction] <-> CO20 [medium] + 0.01 oryzae_TF_co2_oryzae_e lower bound [fraction_reaction] | several | - | - | -
capsulatus_TF_co2_capsulatus_e: CO(2) exchange | 0.01 capsulatus_TF_co2_capsulatus_e upper bound [fraction_reaction] + CO(2) [capsulatus_e] <-> 0.01 capsulatus_TF_co2_capsulatus_e lower bound [fraction_reaction] + CO20 [medium] | several | - | - | -
agri_TF_co2_agri_e: CO2-e0 Transfer | 0.01 agri_TF_co2_agri_e upper bound [fraction_reaction] + CO20 [agri_e] <-> 0.01 agri_TF_co2_agri_e lower bound [fraction_reaction] + CO20 [medium] | several | - | - | -
oryzae_TF_cpd01981_oryzae_e0_oryzae_e: 5-Methylthio-D-ribose-e0 Transfer | 5-Methylthio-D-ribose0 [oryzae_e] + 0.01 oryzae_TF_cpd01981_oryzae_e0_oryzae_e upper bound [fraction_reaction] <-> 5-Methylthio-D-ribose0 [medium] + 0.01 oryzae_TF_cpd01981_oryzae_e0_oryzae_e lower bound [fraction_reaction] | several | - | - | -
agri_TF_5mtr_agri_e: 5-Methylthio-D-ribose-e0 Transfer | 0.01 agri_TF_5mtr_agri_e upper bound [fraction_reaction] + 5-Methylthio-D-ribose0 [agri_e] <-> 0.01 agri_TF_5mtr_agri_e lower bound [fraction_reaction] + 5-Methylthio-D-ribose0 [medium] | several | - | - | -
oryzae_TF_cpd00073_oryzae_e0_oryzae_e: Urea-e0 Transfer | Urea0 [oryzae_e] + 0.01 oryzae_TF_cpd00073_oryzae_e0_oryzae_e upper bound [fraction_reaction] <-> Urea0 [medium] + 0.01 oryzae_TF_cpd00073_oryzae_e0_oryzae_e lower bound [fraction_reaction] | several | - | - | -
capsulatus_TF_urea_capsulatus_e: urea_c exchange | 0.01 capsulatus_TF_urea_capsulatus_e upper bound [fraction_reaction] + urea_c [capsulatus_e] <-> 0.01 capsulatus_TF_urea_capsulatus_e lower bound [fraction_reaction] + Urea0 [medium] | several | - | - | -
agri_TF_urea_agri_e: Urea-e0 Transfer | 0.01 agri_TF_urea_agri_e upper bound [fraction_reaction] + Urea0 [agri_e] <-> 0.01 agri_TF_urea_agri_e lower bound [fraction_reaction] + Urea0 [medium] | several | - | - | -
oryzae_TF_cpd01861_oryzae_e0_oryzae_e: (R)-1,2-Propanediol-e0 Transfer | (R)-1,2-Propanediol0 [oryzae_e] + 0.01 oryzae_TF_cpd01861_oryzae_e0_oryzae_e upper bound [fraction_reaction] <-> (R)-1,2-Propanediol0 [medium] + 0.01 oryzae_TF_cpd01861_oryzae_e0_oryzae_e lower bound [fraction_reaction] | several | - | - | -
agri_TF_12ppd__R_agri_e: (R)-1,2-Propanediol-e0 Transfer | 0.01 agri_TF_12ppd__R_agri_e upper bound [fraction_reaction] + (R)-1,2-Propanediol0 [agri_e] <-> 0.01 agri_TF_12ppd__R_agri_e lower bound [fraction_reaction] + (R)-1,2-Propanediol0 [medium] | several | - | - | -
oryzae_TF_cpd08021_oryzae_e0_oryzae_e: DMSO-e0 Transfer | DMSO0 [oryzae_e] + 0.01 oryzae_TF_cpd08021_oryzae_e0_oryzae_e upper bound [fraction_reaction] <-> DMSO0 [medium] + 0.01 oryzae_TF_cpd08021_oryzae_e0_oryzae_e lower bound [fraction_reaction] | several | - | - | -
agri_TF_dmso_agri_e: DMSO-e0 Transfer | 0.01 agri_TF_dmso_agri_e upper bound [fraction_reaction] + DMSO0 [agri_e] <-> 0.01 agri_TF_dmso_agri_e lower bound [fraction_reaction] + DMSO0 [medium] | several | - | - | -
oryzae_TF_cpd00363_oryzae_e0_oryzae_e: Ethanol-e0 Transfer | Ethanol0 [oryzae_e] + 0.01 oryzae_TF_cpd00363_oryzae_e0_oryzae_e upper bound [fraction_reaction] <-> Ethanol0 [medium] + 0.01 oryzae_TF_cpd00363_oryzae_e0_oryzae_e lower bound [fraction_reaction] | several | - | - | -
agri_TF_agri_etoh_agri_e: Ethanol-e0 Transfer | 0.01 agri_TF_agri_etoh_agri_e upper bound [fraction_reaction] + Ethanol0 [agri_e] <-> 0.01 agri_TF_agri_etoh_agri_e lower bound [fraction_reaction] + Ethanol0 [medium] | several | - | - | -
oryzae_TF_cpd00025_oryzae_e0_oryzae_e: H2O2-e0 Transfer | H2O20 [oryzae_e] + 0.01 oryzae_TF_cpd00025_oryzae_e0_oryzae_e upper bound [fraction_reaction] <-> H2O20 [medium] + 0.01 oryzae_TF_cpd00025_oryzae_e0_oryzae_e lower bound [fraction_reaction] | several | - | - | -
agri_TF_h2o2_agri_e: H2O2-e0 Transfer | 0.01 agri_TF_h2o2_agri_e upper bound [fraction_reaction] + H2O20 [agri_e] <-> 0.01 agri_TF_h2o2_agri_e lower bound [fraction_reaction] + H2O20 [medium] | several | - | - | -
oryzae_TF_cpd00239_oryzae_e0_oryzae_e: H2S-e0 Transfer | H2S0 [oryzae_e] + 0.01 oryzae_TF_cpd00239_oryzae_e0_oryzae_e upper bound [fraction_reaction] <-> H2S0 [medium] + 0.01 oryzae_TF_cpd00239_oryzae_e0_oryzae_e lower bound [fraction_reaction] | several | - | - | -
agri_TF_h2s_agri_e: H2S-e0 Transfer | 0.01 agri_TF_h2s_agri_e upper bound [fraction_reaction] + H2S0 [agri_e] <-> 0.01 agri_TF_h2s_agri_e lower bound [fraction_reaction] + H2S0 [medium] | several | - | - | -
oryzae_TF_cpd00359_oryzae_e0_oryzae_e: indol-e0 Transfer | indol0 [oryzae_e] + 0.01 oryzae_TF_cpd00359_oryzae_e0_oryzae_e upper bound [fraction_reaction] <-> indol0 [medium] + 0.01 oryzae_TF_cpd00359_oryzae_e0_oryzae_e lower bound [fraction_reaction] | several | - | - | -
agri_TF_indole_agri_e: indol-e0 Transfer | 0.01 agri_TF_indole_agri_e upper bound [fraction_reaction] + indol0 [agri_e] <-> 0.01 agri_TF_indole_agri_e lower bound [fraction_reaction] + indol0 [medium] | several | - | - | -
oryzae_TF_cpd00324_oryzae_e0_oryzae_e: MTTL-e0 Transfer | MTTL0 [oryzae_e] + 0.01 oryzae_TF_cpd00324_oryzae_e0_oryzae_e upper bound [fraction_reaction] <-> MTTL0 [medium] + 0.01 oryzae_TF_cpd00324_oryzae_e0_oryzae_e lower bound [fraction_reaction] | several | - | - | -
agri_TF_ch4s_agri_e: MTTL-e0 Transfer | 0.01 agri_TF_ch4s_agri_e upper bound [fraction_reaction] + MTTL0 [agri_e] <-> 0.01 agri_TF_ch4s_agri_e lower bound [fraction_reaction] + MTTL0 [medium] | several | - | - | -
oryzae_TF_cpd01024_oryzae_e0_oryzae_e: Methane-e0 Transfer | Methane0 [oryzae_e] + 0.01 oryzae_TF_cpd01024_oryzae_e0_oryzae_e upper bound [fraction_reaction] <-> Methane0 [medium] + 0.01 oryzae_TF_cpd01024_oryzae_e0_oryzae_e lower bound [fraction_reaction] | several | - | - | -
capsulatus_TF_ch4_capsulatus_e: methane exchange | 0.01 capsulatus_TF_ch4_capsulatus_e upper bound [fraction_reaction] + methane [capsulatus_e] <-> 0.01 capsulatus_TF_ch4_capsulatus_e lower bound [fraction_reaction] + Methane0 [medium] | several | - | - | -
agri_TF_ch4_agri_e: Methane-e0 Transfer | 0.01 agri_TF_ch4_agri_e upper bound [fraction_reaction] + Methane0 [agri_e] <-> 0.01 agri_TF_ch4_agri_e lower bound [fraction_reaction] + Methane0 [medium] | several | - | - | -
oryzae_TF_cpd00204_oryzae_e0_oryzae_e: CO-e0 Transfer | CO0 [oryzae_e] + 0.01 oryzae_TF_cpd00204_oryzae_e0_oryzae_e upper bound [fraction_reaction] <-> CO0 [medium] + 0.01 oryzae_TF_cpd00204_oryzae_e0_oryzae_e lower bound [fraction_reaction] | several | - | - | -
capsulatus_TF_co_capsulatus_e: CO exchange | 0.01 capsulatus_TF_co_capsulatus_e upper bound [fraction_reaction] + carbon monoxide(1+) [capsulatus_e] <-> 0.01 capsulatus_TF_co_capsulatus_e lower bound [fraction_reaction] + CO0 [medium] | several | - | - | -
agri_TF_co_agri_e: CO-e0 Transfer | 0.01 agri_TF_co_agri_e upper bound [fraction_reaction] + CO0 [agri_e] <-> 0.01 agri_TF_co_agri_e lower bound [fraction_reaction] + CO0 [medium] | several | - | - | -
oryzae_TF_cpd00116_oryzae_e0_oryzae_e: Methanol-e0 Transfer | Methanol0 [oryzae_e] + 0.01 oryzae_TF_cpd00116_oryzae_e0_oryzae_e upper bound [fraction_reaction] <-> Methanol0 [medium] + 0.01 oryzae_TF_cpd00116_oryzae_e0_oryzae_e lower bound [fraction_reaction] | several | - | - | -
capsulatus_TF_meoh_capsulatus_e: methanol exchange | 0.01 capsulatus_TF_meoh_capsulatus_e upper bound [fraction_reaction] + methanol [capsulatus_e] <-> 0.01 capsulatus_TF_meoh_capsulatus_e lower bound [fraction_reaction] + Methanol0 [medium] | several | - | - | -
agri_TF_meoh_agri_e: Methanol-e0 Transfer | 0.01 agri_TF_meoh_agri_e upper bound [fraction_reaction] + Methanol0 [agri_e] <-> 0.01 agri_TF_meoh_agri_e lower bound [fraction_reaction] + Methanol0 [medium] | several | - | - | -
oryzae_TF_cpd00528_oryzae_e0_oryzae_e: N2-e0 Transfer | N20 [oryzae_e] + 0.01 oryzae_TF_cpd00528_oryzae_e0_oryzae_e upper bound [fraction_reaction] <-> N20 [medium] + 0.01 oryzae_TF_cpd00528_oryzae_e0_oryzae_e lower bound [fraction_reaction] | several | - | - | -
capsulatus_TF_n2_capsulatus_e: N2 exchange | 0.01 capsulatus_TF_n2_capsulatus_e upper bound [fraction_reaction] + dinitrogen [capsulatus_e] <-> 0.01 capsulatus_TF_n2_capsulatus_e lower bound [fraction_reaction] + N20 [medium] | several | - | - | -
agri_TF_n2_agri_e: N2-e0 Transfer | 0.01 agri_TF_n2_agri_e upper bound [fraction_reaction] + N20 [agri_e] <-> 0.01 agri_TF_n2_agri_e lower bound [fraction_reaction] + N20 [medium] | several | - | - | -
oryzae_TF_cpd11632_oryzae_e0_oryzae_e: hn-e0 Transfer | hn0 [oryzae_e] + 0.01 oryzae_TF_cpd11632_oryzae_e0_oryzae_e upper bound [fraction_reaction] <-> hn [medium] + 0.01 oryzae_TF_cpd11632_oryzae_e0_oryzae_e lower bound [fraction_reaction] | several | - | - | -
agri_TF_cpd11632_agri_e0_agri_e: hn-e0 Transfer | 0.01 agri_TF_cpd11632_agri_e0_agri_e upper bound [fraction_reaction] + hn0 [agri_e] <-> 0.01 agri_TF_cpd11632_agri_e0_agri_e lower bound [fraction_reaction] + hn [medium] | several | - | - | -
oryzae_DM_oryzae_cpd01042_oryzae_c0_oryzae_c: Sink needed for p-cresol | p-Cresol0 [oryzae_c] + 0.01 oryzae_DM_oryzae_cpd01042_oryzae_c0_oryzae_c upper bound [fraction_reaction] -> | several | - | - | -
oryzae_TF_but_oryzae_e: Butyrate-e0 Transfer | Butyrate0 [oryzae_e] + 0.01 oryzae_TF_but_oryzae_e upper bound [fraction_reaction] <-> Butyrate0 [medium] + 0.01 oryzae_TF_but_oryzae_e lower bound [fraction_reaction] | several | - | - | -
oryzae_bio_cpd11416_c0: EX cpd11416 | Biomass [oryzae_bio] + 0.01 oryzae_bio_cpd11416_c0 upper bound [fraction_reaction] -> Biomass [oryzae_medium] | several | - | - | -
oryzae_to_community_biomass | Fraction Biomass Metabolite of oryzae [fraction_reaction] + 0.01 oryzae_to_community_biomass upper bound [fraction_reaction] + Biomass [oryzae_medium] -> Biomass [medium] | several | - | - | -
oryzae_rxn08020_oryzae_c0_oryzae_c: laurate-[acyl-carrier-protein] ligase | ATP0 [oryzae_c] + ACP0 [oryzae_c] + ddca0 [oryzae_c] + 0.01 oryzae_rxn08020_oryzae_c0_oryzae_c upper bound [fraction_reaction] -> PPi0 [oryzae_c] + H+0 [oryzae_c] + AMP0 [oryzae_c] + Dodecanoyl-ACP0 [oryzae_c] | several | 6.2.1.20 | - | -
oryzae_rxn08708_oryzae_c0_oryzae_c: LPS heptose kinase I (LPS core synthesis) | ATP0 [oryzae_c] + heptosyl-heptosyl-kdo2-lipidA0 [oryzae_c] + 0.01 oryzae_rxn08708_oryzae_c0_oryzae_c upper bound [fraction_reaction] -> H+0 [oryzae_c] + ADP0 [oryzae_c] + phospho-heptosyl-heptosyl-kdo2-lipidA0 [oryzae_c] | several | - | - | -
oryzae_rxn10199_oryzae_c0_oryzae_c: Peptidoglycan subunit synthesis | Undecaprenyl-diphospho-N-acetylmuramoyl--N-acetylglucosamine-L-ala-D-glu-meso-2-6-diaminopimeloyl-D-ala-D-ala0 [oryzae_c] + Peptidoglycan polymer (n-1 subunits) [oryzae_c] + 0.01 oryzae_rxn10199_oryzae_c0_oryzae_c upper bound [fraction_reaction] <-> Bactoprenyl diphosphate0 [oryzae_c] + Peptidoglycan polymer (n subunits) [oryzae_c] + 0.01 oryzae_rxn10199_oryzae_c0_oryzae_c lower bound [fraction_reaction] | several | - | - | -
oryzae_TF_cpd00137_oryzae_e0_oryzae_e: Citrate-e0 Transfer | Citrate0 [oryzae_e] + 0.01 oryzae_TF_cpd00137_oryzae_e0_oryzae_e upper bound [fraction_reaction] <-> Citrate0 [medium] + 0.01 oryzae_TF_cpd00137_oryzae_e0_oryzae_e lower bound [fraction_reaction] | several | - | - | -
agri_TF_cit_agri_e: Citrate-e0 Transfer | 0.01 agri_TF_cit_agri_e upper bound [fraction_reaction] + Citrate0 [agri_e] <-> 0.01 agri_TF_cit_agri_e lower bound [fraction_reaction] + Citrate0 [medium] | several | - | - | -
oryzae_TF_cpd00033_oryzae_e0_oryzae_e: Glycine-e0 Transfer | Glycine0 [oryzae_e] + 0.01 oryzae_TF_cpd00033_oryzae_e0_oryzae_e upper bound [fraction_reaction] <-> Glycine0 [medium] + 0.01 oryzae_TF_cpd00033_oryzae_e0_oryzae_e lower bound [fraction_reaction] | several | - | - | -
agri_TF_gly_agri_e: Glycine-e0 Transfer | 0.01 agri_TF_gly_agri_e upper bound [fraction_reaction] + Glycine0 [agri_e] <-> 0.01 agri_TF_gly_agri_e lower bound [fraction_reaction] + Glycine0 [medium] | several | - | - | -
oryzae_TF_cpd00221_oryzae_e0_oryzae_e: D-Lactate-e0 Transfer | D-Lactate0 [oryzae_e] + 0.01 oryzae_TF_cpd00221_oryzae_e0_oryzae_e upper bound [fraction_reaction] <-> D-Lactate0 [medium] + 0.01 oryzae_TF_cpd00221_oryzae_e0_oryzae_e lower bound [fraction_reaction] | several | - | - | -
agri_TF_lac__D_agri_e: D-Lactate-e0 Transfer | 0.01 agri_TF_lac__D_agri_e upper bound [fraction_reaction] + D-Lactate0 [agri_e] <-> 0.01 agri_TF_lac__D_agri_e lower bound [fraction_reaction] + D-Lactate0 [medium] | several | - | - | -
oryzae_TF_cpd00017_oryzae_e0_oryzae_e: S-Adenosyl-L-methionine-e0 Transfer | S-Adenosyl-L-methionine0 [oryzae_e] + 0.01 oryzae_TF_cpd00017_oryzae_e0_oryzae_e upper bound [fraction_reaction] <-> S-Adenosyl-L-methionine0 [medium] + 0.01 oryzae_TF_cpd00017_oryzae_e0_oryzae_e lower bound [fraction_reaction] | several | - | - | -
agri_TF_amet_agri_e: S-Adenosyl-L-methionine-e0 Transfer | 0.01 agri_TF_amet_agri_e upper bound [fraction_reaction] + S-Adenosyl-L-methionine0 [agri_e] <-> 0.01 agri_TF_amet_agri_e lower bound [fraction_reaction] + S-Adenosyl-L-methionine0 [medium] | several | - | - | -
oryzae_TF_cpd00136_oryzae_e0_oryzae_e: 4-Hydroxybenzoate-e0 Transfer | 4-Hydroxybenzoate0 [oryzae_e] + 0.01 oryzae_TF_cpd00136_oryzae_e0_oryzae_e upper bound [fraction_reaction] <-> 4-Hydroxybenzoate0 [medium] + 0.01 oryzae_TF_cpd00136_oryzae_e0_oryzae_e lower bound [fraction_reaction] | several | - | - | -
agri_TF_4hbz_agri_e: 4-Hydroxybenzoate-e0 Transfer | 0.01 agri_TF_4hbz_agri_e upper bound [fraction_reaction] + 4-Hydroxybenzoate0 [agri_e] <-> 0.01 agri_TF_4hbz_agri_e lower bound [fraction_reaction] + 4-Hydroxybenzoate0 [medium] | several | - | - | -
oryzae_TF_cpd00220_oryzae_e0_oryzae_e: Riboflavin-e0 Transfer | Riboflavin0 [oryzae_e] + 0.01 oryzae_TF_cpd00220_oryzae_e0_oryzae_e upper bound [fraction_reaction] <-> Riboflavin0 [medium] + 0.01 oryzae_TF_cpd00220_oryzae_e0_oryzae_e lower bound [fraction_reaction] | several | - | - | -
oryzae_rxn08318_c0: Fatty acid (dodecanoate) transport via facilitated irreversible diffusion (extracellular to periplasm) | ddca0 [oryzae_c] + 0.01 oryzae_rxn08318_c0 upper bound [fraction_reaction] <-> ddca0 [oryzae_e] + 0.01 oryzae_rxn08318_c0 lower bound [fraction_reaction] | several | - | - | -
oryzae_TF_cpd01741_oryzae_e0_oryzae_e: ddca-e0 Transfer | ddca0 [oryzae_e] + 0.01 oryzae_TF_cpd01741_oryzae_e0_oryzae_e upper bound [fraction_reaction] <-> ddca [medium] + 0.01 oryzae_TF_cpd01741_oryzae_e0_oryzae_e lower bound [fraction_reaction] | several | - | - | -
agri_TF_cpd01741_agri_e0_agri_e: ddca-e0 Transfer | 0.01 agri_TF_cpd01741_agri_e0_agri_e upper bound [fraction_reaction] + ddca0 [agri_e] <-> 0.01 agri_TF_cpd01741_agri_e0_agri_e lower bound [fraction_reaction] + ddca [medium] | several | - | - | -
oryzae_rxn05224_c0: Riboflavin permease | Riboflavin0 [oryzae_e] + 0.01 oryzae_rxn05224_c0 upper bound [fraction_reaction] <-> Riboflavin0 [oryzae_c] + 0.01 oryzae_rxn05224_c0 lower bound [fraction_reaction] | several | - | - | -
oryzae_ClO4tex: Perchlorate transport (e → c) | Perchlorate0 [oryzae_e] + 0.01 oryzae_ClO4tex upper bound [fraction_reaction] -> Perchlorate-c0 [oryzae_p] | several | - | - | -
oryzae_PCR_AB: Perchlorate reductase | Perchlorate-c0 [oryzae_p] + Ubiquinol-80 [oryzae_c] + 0.01 oryzae_PCR_AB upper bound [fraction_reaction] -> H2O0 [oryzae_c] + Ubiquinone-80 [oryzae_c] + Chlorate [oryzae_p] | several | - | - | -
oryzae_PCR_AB2: Perchlorate reductase (ClO3) | Chlorate [oryzae_p] + Ubiquinol-80 [oryzae_c] + 0.01 oryzae_PCR_AB2 upper bound [fraction_reaction] -> Chlorite-c0 [oryzae_p] + H2O0 [oryzae_c] + Ubiquinone-80 [oryzae_c] | several | - | - | -
oryzae_CLO2tex: ClO2 transport via diffusion (extracellular to periplasm) | Chlorite-c0 [oryzae_p] + 0.01 oryzae_CLO2tex upper bound [fraction_reaction] <-> Chlorite [oryzae_e] + 0.01 oryzae_CLO2tex lower bound [fraction_reaction] | several | - | - | -
oryzae_TF_clo2_oryzae_e: Chlorite exchange | Chlorite [oryzae_e] + 0.01 oryzae_TF_clo2_oryzae_e upper bound [fraction_reaction] <-> Chlorite [medium] + 0.01 oryzae_TF_clo2_oryzae_e lower bound [fraction_reaction] | several | - | - | -
oryzae_ClO3tex: ClO3 transport | Chlorate [oryzae_p] + 0.01 oryzae_ClO3tex upper bound [fraction_reaction] <-> Chlorate [oryzae_e] + 0.01 oryzae_ClO3tex lower bound [fraction_reaction] | several | - | - | -
oryzae_TF_clo3_oryzae_e: Chlorate exchange | Chlorate [oryzae_e] + 0.01 oryzae_TF_clo3_oryzae_e upper bound [fraction_reaction] <-> Chlorate [medium] + 0.01 oryzae_TF_clo3_oryzae_e lower bound [fraction_reaction] | several | - | - | -
oryzae_TF_clo4_oryzae_e: Perchlorate-e0 exchange | Perchlorate0 [oryzae_e] + 0.01 oryzae_TF_clo4_oryzae_e upper bound [fraction_reaction] <-> Perchlorate0 [medium] + 0.01 oryzae_TF_clo4_oryzae_e lower bound [fraction_reaction] | several | - | - | -
oryzae_PItex: Phosphate  transport via diffusion (extracellular to periplasm) | Phosphate0 [oryzae_e] + 0.01 oryzae_PItex upper bound [fraction_reaction] <-> Phosphate [oryzae_p] + 0.01 oryzae_PItex lower bound [fraction_reaction] | several | - | - | -
oryzae_O2tpp: O2 transport via diffusion (periplasm) | O2 [oryzae_p] + 0.01 oryzae_O2tpp upper bound [fraction_reaction] <-> O20 [oryzae_c] + 0.01 oryzae_O2tpp lower bound [fraction_reaction] | several | - | - | -
oryzae_O2tex: Oxygen transport via diffusion (extracellular to periplasm) | O2 [oryzae_p] + 0.01 oryzae_O2tex upper bound [fraction_reaction] <-> O20 [oryzae_e] + 0.01 oryzae_O2tex lower bound [fraction_reaction] | several | - | - | -
oryzae_TF_o2_oryzae_e: O2-e0 Transfer | O20 [oryzae_e] + 0.01 oryzae_TF_o2_oryzae_e upper bound [fraction_reaction] <-> O20 [medium] + 0.01 oryzae_TF_o2_oryzae_e lower bound [fraction_reaction] | several | - | - | -